R. opacus model A (LBLQMM/RhodococcusGSM): Alternate Carbon Metabolism
Organism: an organism or community that the file does not name
125 reactions and 153 genes.
The model file names no subsystems; reactions are grouped by the subsystem or pathway that their identifiers have in BiGG, VMH, KEGG or MetaCyc, so a group may be only a fragment of its pathway.

- (S)-Propane-1,2-diol [extracellular space] <-> (S)-Propane-1,2-diol [cytosol]. S-Propane-1,2-diol facilitated transport, encoded by WP_187300246.1.
- H+ + L-Lactaldehyde + NADH <-> (S)-Propane-1,2-diol + NAD+ in the cytosol. Lacaldehyde reductase (S-propane-1,2-diol forming) (EC 1.1.1.77), encoded by WP_005244787.1 or WP_005245235.1 or WP_005250208.1.
- H2O + 2-Hydroxyhepta-2-4-dienedioate -> 2,4-Dihydroxyhept-2-enedioate in the cytosol. 2hh24dd hydratase, encoded by WP_005244822.1.
- 2,4-Dihydroxyhept-2-enedioate -> Pyruvate + Succinic semialdehyde in the cytosol. 2,4-dihydroxyhept-2-ene-1,7-dioic acid aldolase (EC 4.1.2, 4.1.2.52), encoded by WP_005243411.1 or WP_025432001.1 or (WP_005243411.1 and WP_025432001.1).
- 2-Dehydro-3-deoxy-D-galactonate 6-phosphate <-> Glyceraldehyde 3-phosphate + Pyruvate in the cytosol. 2-dehydro-3-deoxy-6-phosphogalactonate aldolase (EC 4.1.2.21, 4.1.2.55), encoded by WP_005248344.1.
- D-Tagatose 1,6-biphosphate <-> Dihydroxyacetone phosphate + Glyceraldehyde 3-phosphate in the cytosol. Tagatose-bisphosphate aldolase (EC 4.1.2.40), encoded by WP_025432019.1.
- L-Rhamnulose 1-phosphate <-> Dihydroxyacetone phosphate + L-Lactaldehyde in the cytosol. Rhamnulose-1-phosphate aldolase (EC 4.1.2.19), no gene assigned.
- H2O + L-Lactaldehyde + NAD+ -> 2 H+ + L-Lactate + NADH in the cytosol. Lactaldehyde dehydrogenase (EC 1.2.1.22), encoded by WP_005239499.1 or WP_005250073.1 or WP_005250820.1 or WP_005251153.1 or WP_037182429.1.
- Methylisocitrate <-> Pyruvate + Succinate in the cytosol. Methylisocitrate lyase (EC 4.1.3.30), encoded by WP_005250319.1 or WP_025433009.1 or WP_037182446.1.
- Succinyl-CoA + 3-Methylbutanoic acid <-> Succinate + Isovaleryl-CoA in the cytosol. 3-oxoacid CoA-transferase (Succinyl-CoA: 3-methylbutanoate), no gene assigned.
- 3-hydroxycinnamic acid + H+ + NADH + O2 -> 2,3-dihydroxicinnamic acid + H2O + NAD+ in the cytosol. 3-hydroxycinnamate hydroxylase (EC 1.14.13.127), encoded by WP_005237913.1.
- 2,3-dihydroxicinnamic acid + O2 -> H+ + 2-hydroxy-6-ketononatrienedioate in the cytosol. 2,3-dihydroxycinnamate 1,2-dioxygenase (EC 1.13.11.16), encoded by WP_005245205.1.
- H2O + 2-hydroxy-6-ketononatrienedioate -> Fumarate + H+ + 2-Oxopent-4-enoate in the cytosol. 2-hydroxy-6-ketononotrienedioate hydrolase (EC 3.7.1.14), encoded by WP_005244806.1.
- H2O + 2-Oxopent-4-enoate -> 4-Hydroxy-2-oxopentanoate in the cytosol. 2-oxopent-4-enoate hydratase (EC 4.2.1.80), encoded by WP_005238873.1 or WP_005244822.1 or WP_025433817.1.
- 4-Hydroxy-2-oxopentanoate -> Acetaldehyde + Pyruvate in the cytosol. 4-hydroxy-2-oxopentanoate aldolase (EC 4.1.2, 4.1.2.n4, 4.1.3.39), encoded by WP_005244820.1 or WP_005245212.1.
- Acetaldehyde + H2O + NAD+ -> Acetate + 2 H+ + NADH in the cytosol. Aldehyde dehydrogenase (acetaldehyde, NAD) (EC 1.2.1.3, 1.2.1.5), encoded by WP_005239499.1 or WP_005239950.1 or WP_005245403.1 or WP_005245755.1 or WP_005250047.1 or WP_005251153.1 or WP_005252419.1 or WP_037182429.1 or (WP_005239950.1 and WP_005244585.1).
- Acetaldehyde + H2O + NADP+ -> Acetate + 2 H+ + NADPH in the cytosol. Aldehyde dehydrogenase (acetaldehyde, NADP) (EC 1.2.1.-, 1.2.1.4, 1.2.1.5), encoded by WP_005239499.1 or WP_025433420.1.
- 3-(3-hydroxy-phenyl)propionate + H+ + NADH + O2 -> 3-(2,3-Dihydroxyphenyl)propanoate + H2O + NAD+ in the cytosol. 3-(3-hydroxy-phenyl)propionate hydroxylase (EC 1.14.13.127), encoded by WP_005237913.1.
- 3-(2,3-Dihydroxyphenyl)propanoate + O2 -> H+ + 2-Hydroxy-6-oxonona-2,4-diene-1,9-dioate in the cytosol. 2,3-dihydroxypheylpropionate 1,2-dioxygenase (EC 1.13.11.16), encoded by WP_005245205.1.
- H2O + 2-Hydroxy-6-oxonona-2,4-diene-1,9-dioate -> H+ + 2-Oxopent-4-enoate + Succinate in the cytosol. 2-hydroxy-6-ketonona-2,4-dienedioic acid hydrolase (EC 3.7.1.14), encoded by WP_005244806.1.
- 5-Dehydro-D-gluconate + H+ + NADPH <-> D-Gluconate + NADP+ in the cytosol. 5-dehydro-D-gluconate reductase (EC 1.1.1, 1.1.1.69), encoded by WP_005245383.1 or WP_005250033.1.
- ATP + D-Gluconate -> 6-Phospho-D-gluconate + ADP + H+ in the cytosol. Gluconokinase (EC 2.7.1.12), encoded by WP_005250032.1 or WP_005573887.1.
- D-Ribulose 5-phosphate <-> D-Arabinose 5-phosphate in the cytosol. Arabinose-5-phosphate isomerase (EC 5.3.1.13), no gene assigned.
- 1,4-alpha-D-glucan -> Maltohexaose in the cytosol. Alpha-amylase, encoded by WP_080578204.1.
- Maltose + Maltohexaose -> D-Glucose + Maltoheptaose in the cytosol. Amylomaltase (maltohexaose) (EC 2.4.1.25), encoded by WP_005244400.1.
- Arbutin 6-phosphate + H2O -> D-Glucose 6-phosphate + Hydroquinone in the cytosol. Arbutin 6-phosphate glucohydrolase (EC 3.2.1.86), no gene assigned.
- D-Glucose 1-phosphate <-> D-Glucose 6-phosphate in the cytosol. Phosphoglucomutase (EC 5.4.2.2, 5.4.2.5, 5.4.2.8), encoded by WP_005243022.1 or WP_005246276.1 or WP_025432316.1.
- D-Glucose 6-phosphate + UDPglucose -> H+ + Alpha,alpha'-Trehalose 6-phosphate + UDP in the cytosol. Alpha,alpha-trehalose-phosphate synthase (UDP-forming) (EC 2.4.1.15), encoded by WP_005244526.1.
- H2O + Alpha,alpha'-Trehalose 6-phosphate -> Phosphate + Trehalose in the cytosol. Trehalose-phosphatase (EC 3.1.3.12), encoded by WP_005244868.1 or WP_005246155.1.
- Trehalose <-> Maltose in the cytosol. Maltose trehalose isomerase (EC 5.4.99.16), encoded by WP_005239409.1 or WP_025432211.1.
- Maltose + Maltotriose -> D-Glucose + Maltotetraose in the cytosol. Amylomaltase (maltotriose) (EC 2.4.1.25), encoded by WP_005244400.1.
- Maltose + Maltotetraose -> D-Glucose + Maltopentaose in the cytosol. Amylomaltase (maltotetraose) (EC 2.4.1.25), encoded by WP_005244400.1.
- Maltose + Maltopentaose -> D-Glucose + Maltohexaose in the cytosol. Amylomaltase (maltopentaose) (EC 2.4.1.25), encoded by WP_005244400.1.
- Maltopentaose + Phosphate <-> D-Glucose 1-phosphate + Maltotetraose in the cytosol. Maltodextrin phosphorylase (maltopentaose) (EC 2.4.1.1), no gene assigned.
- Maltotetraose -> Maltosyltrehalose in the cytosol. Maltooligosyltrehalose synthase (maltotetraose), no gene assigned.
- H2O + Maltosyltrehalose -> Maltose + Trehalose in the cytosol. Maltooligosyltrehalose trehalohydrolase (maltosyltrehalose), no gene assigned.
- N-acetylmuramate 6-phosphate + H2O -> N-Acetyl-D-glucosamine 6-phosphate + D-Lactate in the cytosol. N-acetylmuramate 6-phosphate hydrolase (EC 4.2.1.126), no gene assigned.
- N-Acetyl-D-glucosamine 6-phosphate + H2O -> Acetate + D-Glucosamine 6-phosphate in the cytosol. N-acetylglucosamine-6-phosphate deacetylase (EC 3.5.1.25), encoded by WP_005252860.1.
- D-Glucosamine 6-phosphate + H2O -> D-Fructose 6-phosphate + Ammonium in the cytosol. Glucosamine-6-phosphate deaminase (EC 3.5.99.6), encoded by WP_005252861.1.
- D-Mannitol 1-phosphate + NAD+ <-> D-Fructose 6-phosphate + H+ + NADH in the cytosol. Mannitol-1-phosphate 5-dehydrogenase (EC 1.1.1.17), no gene assigned.
- D-Mannose 6-phosphate <-> D-Fructose 6-phosphate in the cytosol. Mannose-6-phosphate isomerase (EC 5.3.1.8), encoded by WP_005240047.1.
- NAD+ + D-Sorbitol 6-phosphate <-> D-Fructose 6-phosphate + H+ + NADH in the cytosol. Sorbitol-6-phosphate dehydrogenase (EC 1.1.1.140), no gene assigned.
- N-Acetyl-D-mannosamine 6-phosphate <-> N-Acetyl-D-glucosamine 6-phosphate in the cytosol. N-acetylmannosamine 6-phosphate epimerase (EC 5.1.3.9), no gene assigned.
- N-Acetylneuraminate -> N-Acetyl-D-mannosamine + Pyruvate in the cytosol. N-Acetylneuraminate lyase (EC 4.1.3.3), encoded by WP_005243568.1.
- N-Acetyl-D-mannosamine + ATP -> N-Acetyl-D-mannosamine 6-phosphate + ADP + H+ in the cytosol. N-acetyl-D-mannosamine kinase (EC 2.7.1.60), encoded by WP_025433212.1.
- Adenosine + H2O -> Adenine + D-Ribose in the cytosol. Adenosine hydrolase (EC 3.2.2.1, 3.2.2.7, 3.2.2.8), encoded by WP_025432641.1.
- ATP + D-Ribose -> ADP + H+ + Alpha-D-Ribose 5-phosphate in the cytosol. Ribokinase (EC 2.7.1.15), encoded by WP_005248056.1.
- Methanol + NAD+ <-> Formaldehyde + H+ + NADH in the cytosol. Alcohol dehydrogenase (methanol) (EC 1.1.1.244), encoded by WP_005239448.1 or WP_005242359.1.
- D-Glyceraldehyde + H+ + NADH <-> Glycerol + NAD+ in the cytosol. Alcohol dehydrogenase (glycerol) (EC 1.1.1.21, 1.1.1.72), encoded by WP_005239439.1 or WP_005250184.1 or WP_005250820.1.
- ATP + Glycerol -> ADP + Glycerol 3-phosphate + H+ in the cytosol. Glycerol kinase (EC 2.7.1.30), encoded by WP_005239928.1 or WP_005244734.1.
- NAD+ + Butanol <-> Butanal + H+ + NADH in the cytosol. Alcohol dehydrogenase (butanol) (EC 1.1.1, 1.1.1.-), encoded by WP_005239439.1 or WP_005239448.1.
- Butanal + H2O + NAD+ -> Butyrate (n-C4:0) + 2 H+ + NADH in the cytosol. Aldehyde dehydrogenase (butanal, NAD), encoded by WP_005251153.1.
- Acetyl-CoA + Butyrate (n-C4:0) -> Acetate + Butanoyl-CoA in the cytosol. Acetyl-CoA:butyrate-CoA transferase (EC 2.8.3.8), encoded by WP_005241236.1 or WP_005244597.1 or WP_005251310.1 or (WP_005241236.1 and WP_005251310.1) or (WP_005244597.1 and WP_005251310.1).
- Butanoyl-CoA + FAD + H2O + NAD+ -> Acetoacetyl-CoA + FADH2 + H+ + NADH in the cytosol. Fatty acid oxidation (Butanoyl-CoA ), encoded by WP_005246568.1.
- H2O + NAD+ + Phenylacetaldehyde <-> 2 H+ + NADH + Phenylacetic acid in the cytosol. Aldehyde dehydrogenase (phenylacetaldehyde, NAD) (EC 1.2.1.39, 1.2.1.5), encoded by WP_005239591.1 or WP_005241094.1.
- ATP + CoA + Phenylacetic acid -> AMP + Phenylacetyl-CoA + Diphosphate in the cytosol. Phenylacetate-CoA ligase (EC 6.2.1.30), encoded by WP_005246430.1 or WP_005250152.1 or WP_005250782.1 or WP_025433415.1.
- H+ + NADPH + O2 + Phenylacetyl-CoA -> H2O + NADP+ + Ring 1,2-epoxyphenylacetyl-CoA in the cytosol. Ring 1,2-phenylacetyl-CoA epoxidase (NADPH), encoded by (WP_005250775.1 and WP_005250777.1 and WP_025433340.1) or (WP_005250773.1 and WP_005250775.1 and WP_005250777.1 and WP_025433340.1).
- Ring 1,2-epoxyphenylacetyl-CoA <-> 2-oxepin-2(3H)-ylideneacetyl-CoA in the cytosol. Ring 1,2-epoxyphenylacetyl-CoA isomerase (oxepin-CoA forming), encoded by WP_005248565.1.
- 2-oxepin-2(3H)-ylideneacetyl-CoA + 2 H2O + NADP+ -> 3-oxo-5,6-dehydrosuberyl-CoA + 2 H+ + NADPH in the cytosol. Oxepin-CoA hydrolase/ 3-oxo-5,6-dehydrosuberyl-CoA semialdehyde dehydrogenase (NADP+), encoded by WP_005250764.1.
- 3-oxo-5,6-dehydrosuberyl-CoA + CoA -> 2,3-dehydroadipyl-CoA + Acetyl-CoA in the cytosol. 3-oxo-5,6-dehydrosuberyl-CoA thiolase (EC 2.3.1.223), encoded by WP_005248565.1 and WP_005250766.1.
- 2,3-dehydroadipyl-CoA + H2O <-> (3S)-3-Hydroxyadipyl-CoA in the cytosol. 2,3-dehydroadipyl-CoA hydratase (EC 4.2.1.17), encoded by WP_005240908.1 or WP_005244558.1 or WP_005246568.1 or WP_005250863.1.
- (3S)-3-Hydroxyadipyl-CoA + NAD+ <-> H+ + NADH + 3-Oxoadipyl-CoA in the cytosol. 3-hydroxyadipyl-CoA dehydrogenase (NAD+) (EC 1.1.1.157, 1.1.1.35), encoded by WP_005243351.1.
- Acetoacetate + Acetyl-CoA -> Acetoacetyl-CoA + Acetate in the cytosol. Acetyl-CoA:acetoacetyl-CoA transferase (EC 2.8.3.8, 2.8.3.9), encoded by WP_005241236.1 or WP_005251310.1 or (WP_005241236.1 and WP_005251310.1) or (WP_005244597.1 and WP_005251310.1).
- Acetyl-CoA + Hexanoate (n-C6:0) -> Acetate + Hexanoyl-CoA (n-C6:0CoA) in the cytosol. Acetyl-CoA:hexanoate-CoA transferase (EC 2.8.3.8), encoded by WP_005241236.1 or WP_005244597.1 or WP_005251310.1 or (WP_005241236.1 and WP_005251310.1) or (WP_005244597.1 and WP_005251310.1).
- H2O + NADP+ + Propanal -> 2 H+ + NADPH + Propionate (n-C3:0) in the cytosol. Aldehyde dehydrogenase (propanal, NADP), encoded by WP_005239499.1.
- ATP + CoA + Propionate (n-C3:0) -> ADP + Phosphate + Propanoyl-CoA in the cytosol. Acetate-CoA ligase (ADP-forming) (EC 6.2.1.13), encoded by WP_005250868.1 or WP_143767522.1.
- Allantoate + 2 H+ + 2 H2O -> CO2 + 2 Ammonium + (-)-Ureidoglycolate in the cytosol. Allantoate amidohydrolase (EC 3.5.3.9), encoded by WP_005250837.1.
- L-Arabinose <-> L-Ribulose in the cytosol. L-arabinose isomerase (EC 5.3.1.4, 5.3.1.5), no gene assigned.
- ATP + L-Ribulose -> ADP + H+ + L-Ribulose 5-phosphate in the cytosol. L-ribulokinase (L-ribulose) (EC 2.7.1.16), no gene assigned.
- L-Ribulose 5-phosphate <-> D-Xylulose 5-phosphate in the cytosol. L-ribulose-phosphate 4-epimerase (EC 5.1.3.4), encoded by WP_005244621.1.
- L-Arginine + H2O -> L-Citrulline + Ammonium in the cytosol. Arginine deiminase (EC 3.5.3.6), encoded by WP_005238720.1 or WP_005239717.1.
- H2O + Cyclic diguanosine monophosphate -> H+ + 5-Phosphoguanylyl(3->5)guanosine in the cytosol. 3,5-cyclic-nucleotide phosphodiesterase, encoded by WP_005238828.1 or WP_005241038.1 or WP_005247902.1 or WP_025432363.1 or WP_037180746.1.
- Cytidine + H2O -> Cytosine + D-Ribose in the cytosol. Cytidine hydrolase (EC 3.2.2.3, 3.2.2.8), encoded by WP_025432641.1.
- Dihydroxyacetone + Phosphoenolpyruvate -> Dihydroxyacetone phosphate + Pyruvate in the cytosol. Dihydroxyacetone phosphotransferase (EC 2.7.1.121), encoded by WP_005252341.1 and WP_025432990.1.
- ATP + Deoxyribose -> 2-Deoxy-D-ribose 5-phosphate + ADP + H+ in the cytosol. Deoxyribokinase (EC 2.7.1.15), no gene assigned.
- 2-Deoxy-D-ribose 5-phosphate -> Acetaldehyde + Glyceraldehyde 3-phosphate in the cytosol. Deoxyribose-phosphate aldolase (EC 4.1.2.4), encoded by WP_005251893.1.
- D-tartrate -> H2O + Oxaloacetate in the cytosol. D(-)-tartrate dehydratase (EC 4.2.1.81), encoded by WP_005239073.1.
- H2O + Sucrose 6-phosphate -> D-Fructose + D-Glucose 6-phosphate in the cytosol. Beta-fructofuranosidase (EC 3.2.1.26), no gene assigned.
- ATP + D-Fructose -> ADP + D-Fructose 6-phosphate + H+ in the cytosol. Hexokinase (D-fructose:ATP) (EC 2.7.1.1, 2.7.1.4), encoded by WP_005251924.1 or WP_025433325.1.
- Formyl-CoA + Oxalate <-> Formate + Oxalyl-CoA in the cytosol. Formyl-CoA Transferase (EC 2.8.3.16), encoded by WP_025432439.1 or WP_025433452.1.
- ATP + D-Fructose 1-phosphate -> ADP + D-Fructose 1,6-bisphosphate + H+ in the cytosol. Fructose-1-phosphate kinase (EC 2.7.1.56), encoded by WP_005240767.1.
- L-Galactonate + NAD+ -> H+ + NADH + D-Tagaturonate in the cytosol. L-galactonate oxidoreductase (EC 1.1.1.), encoded by WP_005251305.1.
- D-Galacturonate <-> D-Tagaturonate in the cytosol. Glucuronate isomerase (D-galacturonate) (EC 5.3.1.12), no gene assigned.
- D-Galactonate -> 2-Dehydro-3-deoxy-D-galactonate + H2O in the cytosol. Galactonate dehydratase (EC 4.2.1.140, 4.2.1.6), encoded by WP_005248344.1 or WP_005248345.1.
- 2-Dehydro-3-deoxy-D-galactonate + ATP -> 2-Dehydro-3-deoxy-D-galactonate 6-phosphate + ADP + H+ in the cytosol. 2-dehydro-3-deoxygalactonokinase (EC 2.7.1.178, 2.7.1.58), encoded by WP_005248341.1.
- H2O + Melibiose -> D-Galactose + D-Glucose in the cytosol. A-galactosidase (melibiose) (EC 3.2.1.22), encoded by WP_025432068.1.
- ATP + D-Galactose <-> ADP + Alpha-D-Galactose 1-phosphate + H+ in the cytosol. Galactokinase (EC 2.7.1.6), no gene assigned.
- D-Glucarate -> 5-Dehydro-4-deoxy-D-glucarate + H2O in the cytosol. Glucarate dehydratase (EC 4.2.1.40), encoded by WP_005237760.1 or WP_005237938.1.
- 5-Dehydro-4-deoxy-D-glucarate -> 2-Hydroxy-3-oxopropanoate + Pyruvate in the cytosol. 5-dehydro-4-deoxyglucarate aldolase (EC 4.1.2.20), encoded by WP_005244657.1.
- Hydroxypyruvate <-> 2-Hydroxy-3-oxopropanoate in the cytosol. Hydroxypyruvate isomerase (EC 5.3.1.22), encoded by WP_005251011.1.
- 2-Hydroxy-3-oxopropanoate + H+ + NADH <-> (R)-Glycerate + NAD+ in the cytosol. Tartronate semialdehyde reductase (EC 1.1.1, 1.1.1.60), encoded by WP_005243405.1 or WP_005249801.1 or WP_005250224.1 or WP_005251013.1 or WP_043944109.1.
- Galactitol 1-phosphate + NAD+ <-> H+ + NADH + D-Tagatose 6-phosphate in the cytosol. Galactitol-1-phosphate dehydrogenase (EC 1.1.1.251, 1.1.1.), encoded by WP_005251305.1.
- ATP + D-Tagatose 6-phosphate -> ADP + H+ + D-Tagatose 1,6-biphosphate in the cytosol. Phosphofructokinase (EC 2.7.1.11, 2.7.1.144, 2.7.1.56), no gene assigned.
- D-Glucuronate <-> D-Fructuronate in the cytosol. Glucuronate isomerase (D-glucuronate) (EC 5.3.1.12), no gene assigned.
- D-Mannonate + NAD+ <-> D-Fructuronate + H+ + NADH in the cytosol. Mannonate oxidoreductase (EC 1.1.1.57), encoded by WP_025433324.1.
- H+ + Hydroxypyruvate + NADH -> (R)-Glycerate + NAD+ in the cytosol. Hydroxypyruvate reductase (NADH) (EC 1.1.1.26, 1.1.1.29, 1.1.1.81), encoded by WP_005244238.1 or WP_037179823.1.
- 5-Dehydro-D-gluconate + H+ + NADH <-> L-Idonate + NAD+ in the cytosol. L-idonate 5-dehydrogenase (EC 1.1.1.264, 1.1.1.366), encoded by WP_005258023.1.
- 5-Dehydro-D-gluconate + H+ + NADPH -> L-Idonate + NADP+ in the cytosol. L-indonate 5-dehydrogenase (NADP) (EC 1.1.1.264), encoded by WP_005258023.1.
- Myo-Inositol + NADP+ <-> H+ + NADPH + 2-Inosose in the cytosol. Ketoinositol reductase, encoded by WP_005243493.1 or WP_025431999.1.
- H2O + Lactose -> D-Galactose + D-Glucose in the cytosol. B-galactosidase (EC 3.2.1.108, 3.2.1.23), encoded by WP_043943654.1.
- H2O + Lactose -> D-Galactose + D-Glucose in the periplasm. B-galactosidase (EC 3.2.1.108, 3.2.1.23), no gene assigned.
- D-Malate + NAD+ -> CO2 + NADH + Pyruvate in the cytosol. Malate decarboxylating oxidoreductase (decarboxylating) (EC 1.1.1.83), encoded by WP_025431856.1.
- 2-Methylcitrate -> Cis-2-Methylaconitate + H2O in the cytosol. 2-methylcitrate dehydratase (EC 4.2.1.79), encoded by WP_005242647.1 or WP_005252752.1.
- Cis-2-Methylaconitate + H2O <-> Methylisocitrate in the cytosol. 2-methylisocitrate dehydratase (EC 4.2.1.99), encoded by WP_005245879.1 or WP_005251340.1.
- Succinyl-CoA -> (R)-Methylmalonyl-CoA in the cytosol. Methylmalonyl-CoA mutase (EC 5.4.99.2), encoded by WP_005249307.1 or (WP_005246063.1 and WP_037180712.1).
- (R)-Methylmalonyl-CoA <-> (S)-Methylmalonyl-CoA in the cytosol. Methylmalonyl-CoA epimerase (EC 5.1.99.1), encoded by WP_005238498.1 or WP_005248354.1.
- D-Mannonate -> 2-Dehydro-3-deoxy-D-gluconate + H2O in the cytosol. D-mannonate hydrolyase (EC 4.2.1.8), no gene assigned.
- 2-Dehydro-3-deoxy-D-gluconate + ATP -> 2-Dehydro-3-deoxy-D-gluconate 6-phosphate + ADP + H+ in the cytosol. 2-dehydro-3-deoxygluconokinase (EC 2.7.1.178, 2.7.1.45), encoded by WP_025433301.1.
- 2-Phosphoglycolate + H2O -> Glycolate + Phosphate in the cytosol. Phosphoglycolate phosphatase (EC 3.1.3.18), encoded by WP_005243467.1 or WP_005251092.1 or WP_005251278.1 or WP_025432907.1.
- Glycolate + Ubiquinone-8 -> Glyoxylate + Ubiquinol-8 in the cytosol. Glycolate oxidase, encoded by WP_005242149.1 or WP_005252792.1.
- Glycolate + Menaquinone 8 -> Glyoxylate + Menaquinol 8 in the cytosol. Glycolate oxidase, encoded by WP_005239374.1 or WP_005242149.1 or WP_005252792.1.
- 2-Demethylmenaquinone 8 + Glycolate -> 2-Demethylmenaquinol 8 + Glyoxylate in the cytosol. Glycolate oxidase, encoded by WP_005242149.1 or WP_005252792.1.
- D-Mannose 1-phosphate <-> D-Mannose 6-phosphate in the cytosol. Phosphomannomutase (EC 5.4.2.8), encoded by WP_005239736.1 or WP_005239918.1 or WP_025432288.1.
- L-Rhamnose <-> L-Rhamnulose in the cytosol. L-rhamnose isomerase (EC 5.3.1.14), encoded by WP_005248809.1.
- ATP + L-Rhamnulose -> ADP + H+ + L-Rhamnulose 1-phosphate in the cytosol. Rhamnulokinase (EC 2.7.1.5), encoded by WP_005248806.1.
- H2O + Sucrose -> D-Fructose + D-Glucose in the cytosol. Sucrose hydrolyzing enzyme (EC 2.4.1.10, 2.4.1.4, 2.4.1.9), no gene assigned.
- 2-Oxoglutarate + O2 + Taurine -> Aminoacetaldehyde + CO2 + H+ + Sulfite + Succinate in the cytosol. Taurine dioxygenase (EC 1.14.11.17), encoded by WP_005248571.1 or WP_005251205.1.
- UDPglucose <-> UDPgalactose in the cytosol. UDPglucose 4-epimerase (EC 5.1.3.2), encoded by WP_005242268.1 or WP_005248590.1 or WP_005249125.1 or WP_025432401.1 or WP_025432686.1 or WP_025433137.1 or WP_025433847.1.
- H2O + Uridine -> D-Ribose + Uracil in the cytosol. Uridine hydrolase (EC 3.2.2.3), encoded by WP_025432641.1.
- D-Xylose <-> D-Xylulose in the cytosol. Xylose isomerase (EC 5.3.1.5), no gene assigned.
- ATP + D-Xylulose -> ADP + H+ + D-Xylulose 5-phosphate in the cytosol. Xylulokinase (EC 2.7.1.17), encoded by WP_005243468.1.
- Gamma-glutamyl-gamma-butyraldehyde + H2O + NADP+ <-> Gamma-glutamyl-gamma aminobutyric acid + 2 H+ + NADPH in the cytosol. Gamma-glutamyl-gamma aminobutyric acid dehydrogenase (EC 1.2.1.-), encoded by WP_037182429.1.
- Gamma-glutamyl-gamma aminobutyric acid + H2O -> 4-Aminobutanoate + L-Glutamate in the cytosol. Gamma-glutamyl-gamma-aminobutyric acid hydrolase (EC 3.5.1.94), no gene assigned.
- ATP + L-Glutamate + Putrescine -> ADP + Gamma-glutamyl-putrescine + H+ + Phosphate in the cytosol. Gamma glutamyl putrescine synthase (EC 6.3.1.11), no gene assigned.
- Gamma-glutamyl-putrescine + H2O + O2 -> Gamma-glutamyl-gamma-butyraldehyde + Hydrogen peroxide + Ammonium in the cytosol. Gamma glutamyl putrescine oxidase, encoded by WP_005243428.1.

Genes: WP_187300246.1, WP_005244822.1, WP_005237913.1, WP_005245383.1, WP_005250033.1, WP_080578204.1, WP_005241236.1, WP_005251310.1, WP_005244597.1, WP_005250868.1, WP_143767522.1, WP_005243568.1, WP_025432641.1, WP_005252860.1, WP_005239448.1, WP_005242359.1, WP_005239439.1, WP_005250184.1, WP_005250820.1, WP_005239591.1, WP_005241094.1, WP_005239499.1, WP_005239950.1, WP_005245403.1, WP_005245755.1, WP_005250047.1, WP_005251153.1, WP_005252419.1, WP_037182429.1, WP_005244585.1, WP_025433420.1, WP_005250837.1, WP_005244400.1, WP_025433212.1, WP_005238720.1, WP_005239717.1, WP_005238828.1, WP_005241038.1, WP_005247902.1, WP_025432363.1, WP_037180746.1, WP_005248341.1, WP_025433301.1, WP_005248344.1, WP_005240908.1, WP_005244558.1, WP_005246568.1, WP_005250863.1, WP_005252341.1, WP_025432990.1, WP_005245205.1, WP_005243411.1, WP_025432001.1, WP_005251893.1, WP_005239073.1, WP_025432439.1, WP_025433452.1, WP_005240767.1, WP_005252861.1, WP_005251305.1, WP_005248345.1, WP_025432068.1, WP_005243428.1, WP_005244657.1, WP_005237760.1, WP_005237938.1, WP_005242149.1, WP_005252792.1, WP_005239374.1, WP_005239928.1, WP_005244734.1, WP_005250032.1, WP_005573887.1, WP_005243351.1, WP_005251924.1, WP_025433325.1, WP_005244806.1, WP_005244820.1, WP_005245212.1, WP_005251011.1, WP_005244238.1, WP_037179823.1, WP_005258023.1, WP_005243493.1, WP_025431999.1, WP_043943654.1, WP_005250073.1, WP_005244787.1, WP_005245235.1, WP_005250208.1, WP_025431856.1, WP_005240047.1, WP_025433324.1, WP_005242647.1, WP_005252752.1, WP_005250319.1, WP_025433009.1, WP_037182446.1, WP_005245879.1, WP_005251340.1, WP_005238498.1, WP_005248354.1, WP_005249307.1, WP_005246063.1, WP_037180712.1, WP_005239409.1, WP_025432211.1, WP_005238873.1, WP_025433817.1, WP_005250764.1, WP_005248565.1, WP_005250766.1, WP_005250775.1, WP_005250777.1, WP_025433340.1, WP_005250773.1, WP_005246430.1, WP_005250152.1, WP_005250782.1, WP_025433415.1, WP_005243467.1, WP_005251092.1, WP_005251278.1, WP_025432907.1, WP_005243022.1, WP_005246276.1, WP_025432316.1, WP_005239736.1, WP_005239918.1, WP_025432288.1, WP_005248056.1, WP_005244621.1, WP_005248809.1, WP_005248806.1, WP_005248571.1, WP_005251205.1, WP_025432019.1, WP_005244868.1, WP_005246155.1, WP_005244526.1, WP_005243405.1, WP_005249801.1, WP_005250224.1, WP_005251013.1, WP_043944109.1, WP_005242268.1, WP_005248590.1, WP_005249125.1, WP_025432401.1, WP_025432686.1, WP_025433137.1, WP_025433847.1, WP_005243468.1